filtered-Reactions.tbl (DriesClose/Validation-PaRMMoSaHN): all-trans-farnesol biosynthesis
Organism: an organism or community that the file does not name
4 reactions and 2 genes.

reaction | equation | compartment | EC | gene rule | PMID
Isopentenyl-diphosphate delta3-delta2-isomerase | Isopentenyldiphosphate ⇌ DMAPP | cytosol | 5.3.3.2 | KDHFCO_02235 | -
Dimethylallyl-diphosphate:isopentenyl-diphosphate | Isopentenyldiphosphate + DMAPP ⇌ PPi + H+ + Geranyldiphosphate | cytosol | 2.5.1.1 | KDHFCO_08770 | -
Geranyl-diphosphate:isopentenyl-diphosphate geranyltrans-transferase | Isopentenyldiphosphate + Geranyldiphosphate → PPi + H+ + Farnesyldiphosphate | cytosol | 2.5.1.10 | KDHFCO_08770 | -
Isopentenyl phosphate isomerase | Isopentenyl phosphate ⇌ DMAP | cytosol | 5.3.3.2 | KDHFCO_02235 | -

Genes: KDHFCO_02235, KDHFCO_08770